Cardiolipin Biosynthesis CL(22:5(4Z,7Z,10Z,13Z,16Z)/14:0/22:6(4Z,7Z,10Z,13Z,16Z,19Z)/16:1(9Z)) (SMP0229728)

Organism: Homo sapiens
Category: Metabolite Pathway / Metabolic

Description
Cardiolipin (CL) is an important component of the inner mitochondrial membrane where it constitutes about 20% of the total lipid composition. It is essential for the optimal function of numerous enzymes that are involved in mitochondrial energy metabolism (Wikipedia). Cardiolipin biosynthesis occurs mainly in the mitochondria, but there also exists an alternative synthesis route for CDP-diacylglycerol that takes place in the endoplasmic reticulum. This second route may supplement this pathway. All membrane-localized enzymes are coloured dark green in the image. First, dihydroxyacetone phosphate (or glycerone phosphate) from glycolysis is used by the cytosolic enzyme glycerol-3-phosphate dehydrogenase [NAD(+)] to synthesize sn-glycerol 3-phosphate. Second, the mitochondrial outer membrane enzyme glycerol-3-phosphate acyltransferase esterifies an acyl-group to the sn-1 position of sn-glycerol 3-phosphate to form 1-acyl-sn-glycerol 3-phosphate (lysophosphatidic acid or LPA). Third, the enzyme 1-acyl-sn-glycerol-3-phosphate acyltransferase converts LPA into phosphatidic acid (PA or 1,2-diacyl-sn-glycerol 3-phosphate) by esterifying an acyl-group to the sn-2 position of the glycerol backbone. PA is then transferred to the inner mitochondrial membrane to continue cardiolipin synthesis. Fourth, magnesium-dependent phosphatidate cytidylyltransferase catalyzes the conversion of PA into CDP-diacylglycerol. Fifth, CDP-diacylglycerol--glycerol-3-phosphate 3-phosphatidyltransferase synthesizes phosphatidylglycerophosphate (PGP). Sixth, phosphatidylglycerophosphatase and protein-tyrosine phosphatase dephosphorylates PGP to form phosphatidylglycerol (PG). Last, cardiolipin synthase catalyzes the synthesis of cardiolipin by transferring a phosphatidyl group from a second CDP-diacylglycerol to PG. It requires a divalent metal cation cofactor.

Proteins
Glycerol-3-phosphate dehydrogenase [NAD(+)], cytoplasmic (GPD1, P21695); 1-Acyl-sn-glycerol-3-phosphate acyltransferase epsilon (AGPAT5, Q9NUQ2); Phosphatidate cytidylyltransferase 2 (CDS2, O95674); CDP-diacylglycerol--glycerol-3-phosphate 3-phosphatidyltransferase, mitochondrial (PGS1, Q32NB8); Phosphatidylglycerophosphatase and protein-tyrosine phosphatase 1 (PTPMT1, Q8WUK0); Cardiolipin synthase (CRLS1, Q9UJA2); Glycerol-3-phosphate acyltransferase

Genes in the diagram
GPAM

Metabolites
CDP-DG(22:6(4Z,7Z,10Z,13Z,16Z,19Z)/16:1(9Z)); Coenzyme A; Cytidine monophosphate; Cytidine triphosphate; Dihydroxyacetone phosphate; Glycerol 3-phosphate; Hydrogen Ion; LysoPA(22:5(4Z,7Z,10Z,13Z,16Z)/0:0); NAD; NADH; Osbondoyl-CoA; PA(22:5(4Z,7Z,10Z,13Z,16Z)/14:0); PG(16:0/16:0); Phosphate; Pyrophosphate; Tetradecanoyl-CoA ; Water

Reactions among these elements
1. Dihydroxyacetone phosphate + NADH => Glycerol 3-phosphate + NAD; catalysed by Glycerol-3-phosphate dehydrogenase [NAD(+)], cytoplasmic (GPD1)
2. Osbondoyl-CoA + Glycerol 3-phosphate => Coenzyme A + LysoPA(22:5(4Z,7Z,10Z,13Z,16Z)/0:0); catalysed by Glycerol-3-phosphate acyltransferase (GPAM)

References
PMID 16678169, PMID 21173190, PMID 22409430, PMID 18238778, PMID 24549054, PMID 7772607, PMID 14702039, PMID 17974005